One subsystem of B_thetaiotaomicron_VPI5482 (cumbof/muODE), a genome-scale metabolic model of an organism or community that the file does not name: 3 reactions and 2 genes.

1. Fe2+:NAD+ oxidoreductase, EC 1.16.1.7
   NADH + 2 fe3 -> H+ + NAD + 2 Fe2+  (cytosol)
   KEGG R00092; MetaNetX MNXR106384

2. Superoxide:superoxide oxidoreductase, EC 1.15.1.1
   2 H+ + 2 O2- -> H2O2 + O2  (cytosol)
   Genes: NC_004663_1_671

3. L-methionine:2-oxo-acid aminotransferase, EC 2.6.1.88
   L-Methionine + 2-Oxo acid <-> H+ + 4-methylthio 2-oxobutyrate + L-Amino acid  (cytosol)
   Genes: NC_004663_1_4038
   KEGG R08618; MetaNetX MNXR112138

Genes: NC_004663_1_671, NC_004663_1_4038

Subsystem: ethylene biosynthesis III (microbes)